De Novo Triacylglycerol Biosynthesis TG(18:0/20:4(5Z,8Z,11Z,14Z)/16:1(9Z)) (SMP0018629, PW019504)

Organism: Homo sapiens
Category: Metabolite Pathway / Metabolic

Summary
A triglyceride (TG, triacylglycerol, TAG, or triacylglyceride) is an ester derived from glycerol and three fatty acids. Triglycerides are the main constituents of body fat in humans and other animals, as well as vegetable fat. They are also present in the blood to enable the bidirectional transference of adipose fat and blood glucose from the liver, and are a major component of human skin oils. (Wikipedia) De novo biosynthesis of triglycerides is also known as the phosphatidic acid pathway, and it is mainly associated with the liver and adipose tissue. All membrane-localized enzymes are coloured dark green in the image. First, dihydroxyacetone phosphate (or glycerone phosphate) from glycolysis is used by the cytosolic enzyme glycerol-3-phosphate dehydrogenase [NAD(+)] to synthesize sn-glycerol 3-phosphate. Second, the mitochondrial outer membrane enzyme glycerol-3-phosphate acyltransferase esterifies an acyl-group to the sn-1 position of sn-glycerol 3-phosphate to form 1-acyl-sn-glycerol 3-phosphate (lysophosphatidic acid or LPA). The next three steps are localized to the endoplasmic reticulum membrane. The enzyme 1-acyl-sn-glycerol-3-phosphate acyltransferase converts LPA into phosphatidic acid (1,2-diacyl-sn-glycerol 3-phosphate) by esterifying an acyl-group to the sn-2 position of the glycerol backbone. Next, magnesium-dependent phosphatidate phosphatase catalyzes the conversion of phosphatidic acid into diacylglycerol. Last, the enzyme diacylglycerol O-acyltransferase synthesizes triacylglycerol from diacylglycerol and a fatty acyl-CoA.

Proteins
1-acyl-sn-glycerol-3-phosphate acyltransferase alpha (AGPAT1, Q99943); Diacylglycerol O-acyltransferase 1 (DGAT1, O75907); Glycerol-3-phosphate acyltransferase 1, mitochondrial (GPAM, Q9HCL2); Glycerol-3-phosphate dehydrogenase [NAD(+)], cytoplasmic (GPD1, P21695); Phosphatidate phosphatase LPIN1 (LPIN1, Q14693)

Metabolites
Arachidonyl-CoA; Coenzyme A; DG(18:0/20:4(5Z,8Z,11Z,14Z)/0:0); Dihydroxyacetone phosphate; Glycerol 3-phosphate; Hydrogen Ion; LPA(18:0/0:0); NAD; NADH; PA(18:0/20:4(5Z,8Z,11Z,14Z)); Palmitoleyl-CoA; Phosphate; Stearoyl-CoA; TG(18:0/20:4(5Z,8Z,11Z,14Z)/16:1(9Z)); Water

Steps
1. NADH + Dihydroxyacetone phosphate + Hydrogen Ion => NAD + Glycerol 3-phosphate; catalyst: Glycerol-3-phosphate dehydrogenase [NAD(+)], cytoplasmic (GPD1)
2. Stearoyl-CoA + Glycerol 3-phosphate => Coenzyme A + LPA(18:0/0:0); catalyst: Glycerol-3-phosphate acyltransferase 1, mitochondrial (GPAM)
3. LPA(18:0/0:0) + Arachidonyl-CoA => Coenzyme A + PA(18:0/20:4(5Z,8Z,11Z,14Z)); catalyst: 1-acyl-sn-glycerol-3-phosphate acyltransferase alpha (AGPAT1)
4. Water + PA(18:0/20:4(5Z,8Z,11Z,14Z)) => DG(18:0/20:4(5Z,8Z,11Z,14Z)/0:0) + Phosphate; catalyst: Phosphatidate phosphatase LPIN1 (LPIN1)
5. DG(18:0/20:4(5Z,8Z,11Z,14Z)/0:0) + Palmitoleyl-CoA => Coenzyme A + TG(18:0/20:4(5Z,8Z,11Z,14Z)/16:1(9Z)); catalyst: Diacylglycerol O-acyltransferase 1 (DGAT1)

Linked pathways
Glycolysis via Dihydroxyacetone phosphate

References
PMID 18238778, PMID 21873652, PMID 16214399, PMID 8944226, PMID 24549054, PMID 7772607, PMID 14702039, PMID 17974005